Path2Models BMID000000140255: Fructose and mannose metabolism
Organism: Acinetobacter baumannii (strain ACICU)
14 reactions and 19 genes.
The model assigns no subsystems; reactions are grouped by the KEGG pathway of their KEGG reaction, so a group may be only a fragment of its pathway. Arrows are two-way because the pipeline did not curate directions.

reaction | equation | compartment | EC | gene rule | PMID
MNXR2184_i: D-fructose-1,6-bisphosphate D-glyceraldehyde-3-phosphate-lyase (glycerone-phosphate-forming) | D-fructofuranose 1,6-bisphosphate(4-) <-> D-glyceraldehyde 3-phosphate + glycerone phosphate | intracellular | 4.1.2.13 | ACICU_01592 or MetaCyc_GI27_1630_MONOMER | -
MNXR5115_i: D-glyceraldehyde-3-phosphate aldose-ketose-isomerase | glycerone phosphate <-> D-glyceraldehyde 3-phosphate | intracellular | 5.3.1.1 | ACICU_00346 or MetaCyc_GI27_362_MONOMER | -
MNXR2185_i: D-Fructose 1-phosphate D-glyceraldehyde-3-phosphate-lyase | D-glyceraldehyde + glycerone phosphate <-> D-fructofuranose 1-phosphate(2-) | intracellular | 4.1.2.13 | ACICU_01592 | -
MNXR59461_i: Protein-N(pai)-phosphohistidine:sugar N(pai)-phosphotransferase | 2 H(+) + Protein histidine + D-fructofuranose 1-phosphate(2-) <-> beta-D-fructofuranose + Protein N(pi)-phospho-L-histidine | intracellular | 2.7.1.69 | ACICU_02061 or ACICU_02063 | -
MNXR20480_i: ATP:D-fructose 1-phosphotransferase | H(+) + ADP + D-fructofuranose 1-phosphate(2-) <-> beta-D-fructofuranose + ATP | intracellular | 2.7.1.3 | ACICU_02061 or ACICU_02063 | -
MNXR2301_i: ATP:D-fructose-1-phosphate 6-phosphotransferase | H(+) + D-fructofuranose 1,6-bisphosphate(4-) + ADP <-> ATP + D-fructofuranose 1-phosphate(2-) | intracellular | 2.7.1.56 | ACICU_02062 or MetaCyc_GI27_2100_MONOMER | -
MNXR39683_i: D-Fructose-1,6-bisphosphate 1-phosphohydrolase | H2O + D-fructofuranose 1,6-bisphosphate(4-) <-> beta-D-fructofuranose 6-phosphate(2-) + phosphate | intracellular | 3.1.3.11 | ACICU_02839 or MetaCyc_GI27_2887_MONOMER or MetaCyc_GI27_3373_MONOMER | -
MNXR39694_i: ATP:D-fructose-6-phosphate 1-phosphotransferase | H(+) + D-fructofuranose 1,6-bisphosphate(4-) + ADP <-> ATP + beta-D-fructofuranose 6-phosphate(2-) | intracellular | 2.7.1.11 | ACICU_02839 | -
MNXR39690_i: diphosphate:D-fructose-6-phosphate 1-phosphotransferase | H(+) + D-fructofuranose 1,6-bisphosphate(4-) + phosphate <-> diphosphate(3-) + beta-D-fructofuranose 6-phosphate(2-) | intracellular | 2.7.1.90 | ACICU_02839 | -
MNXR35756_i: beta-D-fructose-2,6-bisphosphate 2-phosphohydrolase | H2O + beta-D-fructofuranose 2,6-bisphosphate(4-) <-> beta-D-fructofuranose 6-phosphate(2-) + phosphate | intracellular | 3.1.3.25, 3.1.3.46 | MetaCyc_GI27_1726_MONOMER or MetaCyc_GI27_1984_MONOMER or MetaCyc_GI27_2019_MONOMER | -
MNXR35641_i: D-mannose-6-phosphate aldose-ketose-isomerase | beta-D-fructofuranose 6-phosphate(2-) <-> D-mannopyranose 6-phosphate(2-) | intracellular | 5.3.1.8 | MetaCyc_GI27_1722_MONOMER | -
MNXR4351_i: D-mannose 6-phosphate 1,6-phosphomutase | alpha-D-mannose 1-phosphate(2-) <-> D-mannopyranose 6-phosphate(2-) | intracellular | 5.4.2.8 | ACICU_00092 or ACICU_00838 or MetaCyc_GI27_97_MONOMER or MetaCyc_GI27_871_MONOMER | -
MNXR3412_i: GTP:alpha-D-mannose-1-phosphate guanylyltransferase | H(+) + GTP + alpha-D-mannose 1-phosphate(2-) <-> diphosphate(3-) + GDP-alpha-D-mannose | intracellular | 2.7.7.13 | - | -
MNXR15054_i: R02438 | L-rhamnofuranose <-> L-rhamnopyranose | intracellular | - | - | -

Genes: ACICU_01592, MetaCyc_GI27_1630_MONOMER, ACICU_00346, MetaCyc_GI27_362_MONOMER, ACICU_02839, MetaCyc_GI27_2887_MONOMER, MetaCyc_GI27_3373_MONOMER, ACICU_02061, ACICU_02063, ACICU_00092, ACICU_00838, MetaCyc_GI27_97_MONOMER, MetaCyc_GI27_871_MONOMER, ACICU_02062, MetaCyc_GI27_2100_MONOMER, MetaCyc_GI27_1726_MONOMER, MetaCyc_GI27_1984_MONOMER, MetaCyc_GI27_2019_MONOMER, MetaCyc_GI27_1722_MONOMER